306537.10 (emmamglass/PATHGENN): Aminobenzoate degradation
Organism: Corynebacterium jeikeium K411
6 reactions and 6 genes.
The model file names no subsystems; reactions are grouped by the subsystem or pathway that their identifiers have in BiGG, VMH, KEGG or MetaCyc, so a group may be only a fragment of its pathway.
Identifiers like cjk:jk0917 are KEGG genes, often of other species, which seem to stand in for this genome's matching genes.

1. Acylamide aminohydrolase (rxn03869_c), EC 3.5.1.4
   Benzamide + H2O => Benzoate + NH3  (cytosol)
   Genes: cjk:jk0917 or lagg:B0E33_10030 or cjk:jk0118

2. vanillin:NAD oxidoreductase (rxn03969_c), EC 1.2.1.67
   Vanillin + H2O + NAD <=> Vanillate + NADH + 2 H+  (cytosol)
   Genes: pstg:E8M01_18255

3. rxn07627 (rxn07627_c), EC 1.14.13.-
   Thiobenzamide + NADPH + O2 + H+ <=> Thiobenzamide S-oxide + H2O + NADP  (cytosol)
   Genes: cjk:jk2063

4. rxn07628 (rxn07628_c), EC 1.14.13.-
   Thiobenzamide S-oxide + NADPH + O2 + H+ <=> Thiobenzamide S,S-dioxide + H2O + NADP  (cytosol)
   Genes: cjk:jk2063

5. nitrosobenzene:NADP+ oxidoreductase (rxn31962_c), EC 1.7.1.-
   Nitrobenzol + NADPH + H+ <=> Nitrosobenzene + H2O + NADP  (cytosol)
   Genes: ag:AAK26512

6. hydroxylaminobenzene:NADP+ oxidoreductase (rxn32220_c), EC 1.7.1.-
   NADPH + H+ + Nitrosobenzene <=> N-Hydroxyarylamine + NADP  (cytosol)
   Genes: ag:AAK26512